One subsystem of AGORA2 Sarcina nov ERR2221290, a genome-scale metabolic model of Sarcina nov ERR2221290, version 2.01: 10 reactions and 10 genes.

1. 3,4-Dihydroxy-2-butanone-4-phosphate synthase, EC 4.1.99.12
   D-ribulose 5-phosphate(2-) → 3,4-dihydroxy-2-butanone 4-phosphate + Formate + H+  (cytosol)
   Genes: ERR2221290.contigs.RAST.CDS.805 and ERR2221290.contigs.RAST.CDS.805

2. riboflavin synthase, EC 2.5.1.9
   4-(1-D-Ribitylamino)-5-aminouracil + 3,4-dihydroxy-2-butanone 4-phosphate → 6,7-Dimethyl-8-(1-D-ribityl)lumazine + 2 H2O + phosphate  (cytosol)
   Genes: ERR2221290.contigs.RAST.CDS.804

3. riboflavin synthase, EC 2.5.1.9
   2 6,7-Dimethyl-8-(1-D-ribityl)lumazine → 4-(1-D-Ribitylamino)-5-aminouracil + Riboflavin  (cytosol)
   Genes: ERR2221290.contigs.RAST.CDS.806

4. Riboflavin Kinase, EC 2.7.1.26
   ATP + Riboflavin → ADP + FMN + H+  (cytosol)
   Genes: ERR2221290.contigs.RAST.CDS.1325 and ERR2221290.contigs.RAST.CDS.1325

5. FMN Adenylyltransferase, EC 2.7.7.2
   ATP + FMN + H+ → FAD + Diphosphate  (cytosol)
   Genes: ERR2221290.contigs.RAST.CDS.1325 and ERR2221290.contigs.RAST.CDS.1325

6. GTP cyclohydrolase II, EC 3.5.4.25
   GTP + 3 H2O → 2,5-Diamino-6-hydroxy-4-(5-phosphoribosylamino)-pyrimidine + Formate + 2 H+ + Diphosphate  (cytosol)
   Genes: ERR2221290.contigs.RAST.CDS.805

7. diaminohydroxyphosphoribosylaminopyrimidine deaminase, EC 3.5.4.26
   2,5-Diamino-6-hydroxy-4-(5-phosphoribosylamino)-pyrimidine + H2O + H+ → 5-Amino-6-(5-phosphoribosylamino)uracil + Ammonium  (cytosol)
   Genes: ERR2221290.contigs.RAST.CDS.807 and ERR2221290.contigs.RAST.CDS.807

8. 5-amino-6-(5-phosphoribosylamino)uracil reductase, EC 1.1.1.193
   5-Amino-6-(5-phosphoribosylamino)uracil + H+ + NADPH → 5-Amino-6-(5-phosphoribitylamino)uracil + NADP+  (cytosol)
   Genes: ERR2221290.contigs.RAST.CDS.807

9. GTP diphosphokinase, EC 2.7.6.5
   ATP + GTP → AMP + Guanosine 3-diphosphate 5-triphosphate + H+  (cytosol)
   Genes: ERR2221290.contigs.RAST.CDS.2869 or (ERR2221290.contigs.RAST.CDS.1247 or ERR2221290.contigs.RAST.CDS.2063)

10. 5-Nucleotidase (dTMP), EC 3.1.3.35, 3.1.3.5, 3.1.3.89
   H2O + NMN → phosphate + N-Ribosylnicotinamide  (cytosol)
   Genes: ERR2221290.contigs.RAST.CDS.2856 or ERR2221290.contigs.RAST.CDS.2855

Genes: ERR2221290.contigs.RAST.CDS.807, ERR2221290.contigs.RAST.CDS.805, ERR2221290.contigs.RAST.CDS.1325, ERR2221290.contigs.RAST.CDS.2869, ERR2221290.contigs.RAST.CDS.1247, ERR2221290.contigs.RAST.CDS.2063, ERR2221290.contigs.RAST.CDS.2856, ERR2221290.contigs.RAST.CDS.2855, ERR2221290.contigs.RAST.CDS.804, ERR2221290.contigs.RAST.CDS.806

Subsystem: Vitamin B2 metabolism